MetaCyc:glyoxylate cycle in an organism or community that the file does not name
Subsystem of Model Exported from COBRA Toolbox (emilpaulitz/PCM), a genome-scale metabolic model of an organism or community that the file does not name. It holds 5 reactions and 2 genes.

reaction | equation | compartment | EC | gene rule | PMID
(S)-malate:NAD+ oxidoreductase | Malate + NAD+ + 0.0020638 prot_G00663 -> NADH + Oxaloacetate + H+, proton | chloroplast | 1.1.1.37 | ATBla_1_3G43360 | -
(S)-malate:NAD+ oxidoreductase (reversible) | NADH + Oxaloacetate + H+, proton + 0.00214358 prot_G00663 -> Malate + NAD+ | chloroplast | 1.1.1.37 | ATBla_1_3G43360 | -
acetyl-CoA:oxaloacetate C-acetyltransferase (thioester-hydrolysing) | H2O, water + [FA0705] CoA 2:0 [Acetyl coenzyme A] + Oxaloacetate + 0.44804 prot_standard -> H+, proton + Citrate + CoA | chloroplast | 2.3.3.1, 2.3.3.3, 2.3.3.5, 2.3.3.16 | - | -
citrate hydro-lyase (cis-aconitate-forming) | Citrate + 4.73108 prot_G00617 -> H2O, water + cis-Aconitate | chloroplast | 4.2.1.3 | ATBla_1_2G13710 | -
citrate hydro-lyase (cis-aconitate-forming) (reversible) | H2O, water + cis-Aconitate + 4.82206 prot_G00617 -> Citrate | chloroplast | 4.2.1.3 | ATBla_1_2G13710 | -